A KEGG organism pathway
Organism: Listeria monocytogenes EGD (serotype 1/2a) (Prokaryotes > Bacteria > Bacilli > Listeria)
Projected from a reference pathway through KEGG orthologs, so not all of it need apply to this organism.

## Interactions and regulation (reference wiring, genes placed by orthology)
- Key: -> activation, -| inhibition, => induced expression, =| repressed expression, --- binding, -+- dissociation, ..> indirect effect, -/- lost interaction, ... state change.
- dltD --- dltB
- dltC --- D-Alanine

## Genes
- LMON_0128: N-acetylmuramoyl-L-alanine amidase [K01448; EC 3.5.1.28]
- LMON_1587: N-acetylmuramoyl-L-alanine amidase [K01448; EC 3.5.1.28]
- dltA (LMON_0982): D-alanine--poly(phosphoribitol) ligase subunit 1 [K03367; EC 6.1.1.13]
- dltB (LMON_0981): membrane protein involved in D-alanine export [K03739]
- dltD (LMON_0978): D-alanine transfer protein [K03740]
- LMON_0294: serine protease Do [K04771; EC 3.4.21.107]
- dltC (LMON_0980): D-alanine--poly(phosphoribitol) ligase subunit 2 [K14188; EC 6.1.1.13]
- LMON_1762: phosphatidylglycerol lysyltransferase [K14205; EC 2.3.2.3]

This pathway is Cationic antimicrobial peptide (CAMP) resistance - Listeria monocytogenes EGD (serotype 1/2a).
KEGG pathway lmod01503
Class: Human Diseases > Drug resistance: antimicrobial

Cationic antimicrobial peptides (CAMPs) play an important role in host defense against microbial infection and are key components of the innate immune response. These are found among all classes of life ranging from prokaryotes to humans. In addition to the natural peptides, thousands of synthetic variants have been produced. CAMPs weaken the integrity of the bacterial inner and outer membranes and subsequently kill bacterial cells. On the other hand, bacteria have developed a number of mechanisms against CAMPs. These resistance mechanisms include decreased affinity to CAMPs by substitution of anionic cell surface constituents with cationic molecules; biosynthesis and crosslinking of cell envelope components; external trapping mechanisms that bind or neutralize the CAMPs by direct secretion of proteins, or the release of CAMPs binding molecules from the host cell surface; membrane efflux pumps; and production of peptidases.
